AGORA2 Streptococcus infantarius subsp infantarius ATCC BAA 102: Purine catabolism
Organism: Streptococcus infantarius subsp infantarius ATCC BAA 102
8 reactions and 6 genes.

1. 5aizc decarboxylase (5AIZCDC), EC 4.1.1.21
   5-amino-1-(5-phospho-D-ribosyl)imidazole-4-carboxylate + H+ -> 5-amino-1-(5-phospho-D-ribosyl)imidazole + CO2  (cytosol)
   Genes: 471872.6.peg.336 and 471872.6.peg.337
   MetaNetX MNXR81638

2. Adenosine Deaminase (ADA), EC 3.5.4.4
   Adenosine + H2O + H+ -> Inosine + Ammonium  (cytosol)
   Genes: 471872.6.peg.1502
   Rhea 24411; KEGG R01560; MetaNetX MNXR95432

3. Purine-Nucleoside Phosphorylase (Inosine) (PUNP5), EC 2.4.2.1, 2.4.2.15
   Inosine + phosphate <-> Hypoxanthine + alpha-D-Ribose 1-phosphate  (cytosol)
   Genes: 471872.6.peg.1346 and 471872.6.peg.1349
   Rhea 27649; KEGG R01863; MetaNetX MNXR103347

4. Purine-Nucleoside Phosphorylase (Deoxyinosine) (PUNP6), EC 2.4.2.1, 2.4.2.4
   Deoxyinosine + phosphate <-> 2-Deoxy-D-ribose 1-phosphate + Hypoxanthine  (cytosol)
   Genes: 471872.6.peg.1346 and 471872.6.peg.1349
   Rhea 27753; KEGG R02748; MetaNetX MNXR103348

5. Purine-Nucleoside Phosphorylase (Deoxyadenosine) (PUNP2), EC 2.4.2.1
   2-deoxyadenosine + phosphate <-> 2-Deoxy-D-ribose 1-phosphate + Adenine  (cytosol)
   Genes: 471872.6.peg.1346 and 471872.6.peg.1349
   Rhea 27745; KEGG R02557; MetaNetX MNXR103344

6. Purine-Nucleoside Phosphorylase (Deoxyguanosine) (PUNP4), EC 2.4.2.1, 2.4.2.4
   Deoxyguanosine + phosphate <-> 2-Deoxy-D-ribose 1-phosphate + Guanine  (cytosol)
   Genes: 471872.6.peg.1346 and 471872.6.peg.1349
   Rhea 27741; KEGG R01969; MetaNetX MNXR103346

7. Purine-Nucleoside Phosphorylase (Guanosine) (PUNP3), EC 2.4.2.1, 2.4.2.15
   Guanosine + phosphate <-> Guanine + alpha-D-Ribose 1-phosphate  (cytosol)
   Genes: 471872.6.peg.1346 and 471872.6.peg.1349
   Rhea 13236; KEGG R02147; MetaNetX MNXR103345

8. xanthine phosphoribosyltransferase (XPPT), EC 2.4.2.22, 2.4.2.8
   5-Phospho-alpha-D-ribose 1-diphosphate + Xanthine -> Diphosphate + Xanthosine 5-phosphate  (cytosol)
   Genes: 471872.6.978.peg
   KEGG R02142; MetaNetX MNXR105243

Genes: 471872.6.peg.336, 471872.6.peg.337, 471872.6.peg.1502, 471872.6.peg.1346, 471872.6.peg.1349, 471872.6.978.peg